A KEGG organism pathway
Organism: Aeromonas sp. 1805 (Prokaryotes > Bacteria > other Gammaproteobacteria > Aeromonas) (part 2 of 8)
Derived from the reference map by orthology, which does not show that the pathway is active here.

## Reaction sequence 7
(5) Glycerone phosphate <=> D-Glyceraldehyde 3-phosphate. D-Glyceraldehyde 3-phosphate <=> Glycerone phosphate (R01015, EC 5.3.1.1). Catalysed by triosephosphate isomerase (TIM): E5E96_02065, E5E96_18010.
(6) D-Glyceraldehyde 3-phosphate <=> 3-Phospho-D-glyceroyl phosphate. D-Glyceraldehyde 3-phosphate + Orthophosphate + NAD+ <=> 3-Phospho-D-glyceroyl phosphate + NADH + H+ (R01061, EC 1.2.1.12). Catalysed by glyceraldehyde 3-phosphate dehydrogenase (phosphorylating): E5E96_02325, gap (E5E96_03585).
(7) 3-Phospho-D-glyceroyl phosphate <=> 3-Phospho-D-glycerate. ATP + 3-Phospho-D-glycerate <=> ADP + 3-Phospho-D-glyceroyl phosphate (R01512, EC 2.7.2.3). Catalysed by phosphoglycerate kinase: pgk (E5E96_11255).
(8) 3-Phospho-D-glycerate <=> 2-Phospho-D-glycerate. 2-Phospho-D-glycerate <=> 3-Phospho-D-glycerate (R01518, EC 5.4.2.12). Catalysed by 2,3-bisphosphoglycerate-independent phosphoglycerate mutase: gpmM (E5E96_08680).
(9) 2-Phospho-D-glycerate <=> Phosphoenolpyruvate. 2-Phospho-D-glycerate <=> Phosphoenolpyruvate + H2O (R00658, EC 4.2.1.11). Catalysed by enolase 1/2/3: E5E96_11455.
(10) Phosphoenolpyruvate <=> Pyruvate. ATP + Pyruvate <=> ADP + Phosphoenolpyruvate (R00200, EC 2.7.1.40). Catalysed by pyruvate kinase: pykF (E5E96_00765), pyk (E5E96_14250).

## Reaction sequence 8
(1) L-Glutamate <=> L-Glutamyl-tRNA(Glu). tRNA(Glu) + L-Glutamate + ATP <=> L-Glutamyl-tRNA(Glu) + Diphosphate + AMP (R05578, EC 6.1.1.17). Catalysed by glutamyl-tRNA synthetase: gltX (E5E96_02720).
(2) L-Glutamyl-tRNA(Glu) <=> (S)-4-Amino-5-oxopentanoate. L-Glutamyl-tRNA(Glu) + NADPH + H+ <=> (S)-4-Amino-5-oxopentanoate + tRNA(Glu) + NADP+ (R04109, EC 1.2.1.70). Catalysed by glutamyl-tRNA reductase: hemA (E5E96_01245).
(3) (S)-4-Amino-5-oxopentanoate <=> 5-Aminolevulinate. 5-Aminolevulinate <=> (S)-4-Amino-5-oxopentanoate (R02272, EC 5.4.3.8). Catalysed by glutamate-1-semialdehyde 2,1-aminomutase: hemL (E5E96_03085).
(4) 5-Aminolevulinate <=> Porphobilinogen. 2 5-Aminolevulinate <=> Porphobilinogen + 2 H2O (R00036, EC 4.2.1.24). Catalysed by porphobilinogen synthase: hemB (E5E96_07645).
(5) Porphobilinogen <=> Hydroxymethylbilane. 4 Porphobilinogen + H2O <=> Hydroxymethylbilane + 4 Ammonia (R00084, EC 2.5.1.61). Catalysed by hydroxymethylbilane synthase: hemC (E5E96_09605).
(6) Hydroxymethylbilane <=> Uroporphyrinogen III. Hydroxymethylbilane <=> Uroporphyrinogen III + H2O (R03165, EC 4.2.1.75). Catalysed by uroporphyrinogen-III synthase: E5E96_09600.
(7) Uroporphyrinogen III <=> Coproporphyrinogen III. Uroporphyrinogen III <=> Coproporphyrinogen III + 4 CO2 (R03197, EC 4.1.1.37). Catalysed by uroporphyrinogen decarboxylase: hemE (E5E96_11240).
(8) Coproporphyrinogen III <=> Protoporphyrinogen IX. Coproporphyrinogen III + Oxygen <=> Protoporphyrinogen IX + 2 CO2 + 2 H2O (R03220, EC 1.3.3.3). Catalysed by coproporphyrinogen III oxidase: hemF (E5E96_08535). Alternatively: Coproporphyrinogen III + 2 S-Adenosyl-L-methionine <=> Protoporphyrinogen IX + 2 CO2 + 2 L-Methionine + 2 5'-Deoxyadenosine (R06895, EC 1.3.98.3). Catalysed by oxygen-independent coproporphyrinogen III oxidase: hemN (E5E96_08575).
(9) Protoporphyrinogen IX <=> Protoporphyrin. Protoporphyrinogen IX + 3 Quinone <=> Protoporphyrin + 3 Hydroquinone (R09489, EC 1.3.5.3). Catalysed by menaquinone-dependent protoporphyrinogen oxidase: hemG (E5E96_07925).
(10) Protoporphyrin <=> Heme. Protoporphyrin + Fe2+ <=> Heme + 2 H+ (R00310, EC 4.98.1.1). Catalysed by protoporphyrin/coproporphyrin ferrochelatase: E5E96_20140.

## Reaction sequence 9
(1) 5-Phospho-alpha-D-ribose 1-diphosphate <=> 1-(5-Phospho-D-ribosyl)-ATP. 1-(5-Phospho-D-ribosyl)-ATP + Diphosphate <=> ATP + 5-Phospho-alpha-D-ribose 1-diphosphate (R01071, EC 2.4.2.17). Catalysed by ATP phosphoribosyltransferase: hisG (E5E96_19010).
(2) 1-(5-Phospho-D-ribosyl)-ATP <=> Phosphoribosyl-AMP. 1-(5-Phospho-D-ribosyl)-ATP + H2O <=> Phosphoribosyl-AMP + Diphosphate (R04035, EC 3.6.1.31). Catalysed by phosphoribosyl-AMP cyclohydrolase / phosphoribosyl-ATP pyrophosphohydrolase: E5E96_19060.
(3) Phosphoribosyl-AMP <=> 5-(5-Phospho-D-ribosylaminoformimino)-1-(5-phosphoribosyl)-imidazole-4-carboxamide. Phosphoribosyl-AMP + H2O <=> 5-(5-Phospho-D-ribosylaminoformimino)-1-(5-phosphoribosyl)-imidazole-4-carboxamide (R04037, EC 3.5.4.19). Catalysed by phosphoribosyl-AMP cyclohydrolase / phosphoribosyl-ATP pyrophosphohydrolase: E5E96_19060.
(4) 5-(5-Phospho-D-ribosylaminoformimino)-1-(5-phosphoribosyl)-imidazole-4-carboxamide <=> N-(5'-Phospho-D-1'-ribulosylformimino)-5-amino-1-(5''-phospho-D-ribosyl)-4-imidazolecarboxamide (R04640, EC 5.3.1.16). Catalysed by phosphoribosylformimino-5-aminoimidazole carboxamide ribotide isomerase: E5E96_19035.
(5) N-(5'-Phospho-D-1'-ribulosylformimino)-5-amino-1-(5''-phospho-D-ribosyl)-4-imidazolecarboxamide <=> D-erythro-1-(Imidazol-4-yl)glycerol 3-phosphate. N-(5'-Phospho-D-1'-ribulosylformimino)-5-amino-1-(5''-phospho-D-ribosyl)-4-imidazolecarboxamide + L-Glutamine <=> D-erythro-1-(Imidazol-4-yl)glycerol 3-phosphate + 1-(5'-Phosphoribosyl)-5-amino-4-imidazolecarboxamide + L-Glutamate (R04558, EC 4.3.2.10). Catalysed by imidazole glycerol-phosphate synthase subunit HisF: hisF (E5E96_19055); imidazole glycerol-phosphate synthase subunit HisH: hisH (E5E96_19030).
(6) D-erythro-1-(Imidazol-4-yl)glycerol 3-phosphate <=> 3-(Imidazol-4-yl)-2-oxopropyl phosphate. D-erythro-1-(Imidazol-4-yl)glycerol 3-phosphate <=> 3-(Imidazol-4-yl)-2-oxopropyl phosphate + H2O (R03457, EC 4.2.1.19). Catalysed by imidazoleglycerol-phosphate dehydratase / histidinol-phosphatase: hisB (E5E96_19025).
(7) 3-(Imidazol-4-yl)-2-oxopropyl phosphate <=> L-Histidinol phosphate. L-Histidinol phosphate + 2-Oxoglutarate <=> 3-(Imidazol-4-yl)-2-oxopropyl phosphate + L-Glutamate (R03243, EC 2.6.1.9). Catalysed by histidinol-phosphate aminotransferase: hisC (E5E96_19020).
(8) L-Histidinol phosphate <=> L-Histidinol. L-Histidinol phosphate + H2O <=> L-Histidinol + Orthophosphate (R03013, EC 3.1.3.15). Catalysed by imidazoleglycerol-phosphate dehydratase / histidinol-phosphatase: hisB; histidinol-phosphatase: E5E96_05735.
(9) L-Histidinol <=> L-Histidinal. L-Histidinol + NAD+ <=> L-Histidinal + NADH + H+ (R03012, EC 1.1.1.23). Catalysed by histidinol dehydrogenase: hisD (E5E96_19015).
(10) L-Histidinal <=> L-Histidine. L-Histidinal + H2O + NAD+ <=> L-Histidine + NADH + H+ (R01163, EC 1.1.1.23). Catalysed by histidinol dehydrogenase: hisD.

## Reaction sequence 10
(1) UDP-N-acetyl-alpha-D-glucosamine <=> UDP-3-O-(3-hydroxytetradecanoyl)-N-acetylglucosamine. (3R)-3-Hydroxytetradecanoyl-[acyl-carrier protein] + UDP-N-acetyl-alpha-D-glucosamine <=> Acyl-carrier protein + UDP-3-O-(3-hydroxytetradecanoyl)-N-acetylglucosamine (R04567, EC 2.3.1.129). Catalysed by UDP-N-acetylglucosamine acyltransferase: lpxA (E5E96_13470).
(2) UDP-3-O-(3-hydroxytetradecanoyl)-N-acetylglucosamine <=> UDP-3-O-(3-hydroxytetradecanoyl)-D-glucosamine. UDP-3-O-(3-hydroxytetradecanoyl)-N-acetylglucosamine + H2O <=> UDP-3-O-(3-hydroxytetradecanoyl)-D-glucosamine + Acetate (R04587, EC 3.5.1.108). Catalysed by UDP-3-O-[3-hydroxymyristoyl] N-acetylglucosamine deacetylase: lpxC (E5E96_04910).
(3) UDP-3-O-(3-hydroxytetradecanoyl)-D-glucosamine <=> UDP-2,3-bis(3-hydroxytetradecanoyl)glucosamine. UDP-3-O-(3-hydroxytetradecanoyl)-D-glucosamine + (3R)-3-Hydroxytetradecanoyl-[acyl-carrier protein] <=> UDP-2,3-bis(3-hydroxytetradecanoyl)glucosamine + Acyl-carrier protein (R04550, EC 2.3.1.191). Catalysed by UDP-3-O-[3-hydroxymyristoyl] glucosamine N-acyltransferase: lpxD (E5E96_13460).
(4) UDP-2,3-bis(3-hydroxytetradecanoyl)glucosamine <=> Lipid X. UDP-2,3-bis(3-hydroxytetradecanoyl)glucosamine + H2O <=> UMP + Lipid X (R04549, EC 3.6.1.54). Catalysed by UDP-2,3-diacylglucosamine hydrolase: lpxH (E5E96_22060).
(5) UDP-2,3-bis(3-hydroxytetradecanoyl)glucosamine + Lipid X <=> Lipid A disaccharide. UDP-2,3-bis(3-hydroxytetradecanoyl)glucosamine + Lipid X <=> UDP + Lipid A disaccharide (R04606, EC 2.4.1.182). Catalysed by lipid-A-disaccharide synthase: E5E96_13475.
(6) Lipid A disaccharide <=> 2,3,2'3'-Tetrakis(3-hydroxytetradecanoyl)-D-glucosaminyl-1,6-beta-D-glucosamine 1,4'-bisphosphate. ATP + Lipid A disaccharide <=> ADP + 2,3,2'3'-Tetrakis(3-hydroxytetradecanoyl)-D-glucosaminyl-1,6-beta-D-glucosamine 1,4'-bisphosphate (R04657, EC 2.7.1.130). Catalysed by tetraacyldisaccharide 4'-kinase: lpxK (E5E96_22175).
(7) 2,3,2'3'-Tetrakis(3-hydroxytetradecanoyl)-D-glucosaminyl-1,6-beta-D-glucosamine 1,4'-bisphosphate <=> 3-Deoxy-D-manno-octulosonyl-lipid IV(A). 2,3,2'3'-Tetrakis(3-hydroxytetradecanoyl)-D-glucosaminyl-1,6-beta-D-glucosamine 1,4'-bisphosphate + CMP-3-deoxy-D-manno-octulosonate <=> 3-Deoxy-D-manno-octulosonyl-lipid IV(A) + CMP (R04658, EC 2.4.99.12). Catalysed by 3-deoxy-D-manno-octulosonic-acid transferase: E5E96_08060.
(8) 3-Deoxy-D-manno-octulosonyl-lipid IV(A) <=> KDO2-lipid IVA. 3-Deoxy-D-manno-octulosonyl-lipid IV(A) + CMP-3-deoxy-D-manno-octulosonate <=> KDO2-lipid IVA + CMP (R05074, EC 2.4.99.13). Catalysed by 3-deoxy-D-manno-octulosonic-acid transferase: E5E96_08060.
(9) KDO2-lipid IVA <=> Lauroyl-KDO2-lipid IV(A). Dodecanoyl-[acyl-carrier protein] + KDO2-lipid IVA <=> Lauroyl-KDO2-lipid IV(A) + Acyl-carrier protein (R05146, EC 2.3.1.241). Catalysed by Kdo2-lipid IVA lauroyltransferase/acyltransferase: lpxL (E5E96_04345).
(10) Lauroyl-KDO2-lipid IV(A) <=> KDO2-lipid A. Tetradecanoyl-[acp] + Lauroyl-KDO2-lipid IV(A) <=> KDO2-lipid A + Acyl-carrier protein (R05075, EC 2.3.1.243). Catalysed by lauroyl-Kdo2-lipid IVA myristoyltransferase: E5E96_19475, msbB (E5E96_19480).

## Reaction sequence 11
(1) L-Aspartate <=> 4-Phospho-L-aspartate. ATP + L-Aspartate <=> ADP + 4-Phospho-L-aspartate (R00480, EC 2.7.2.4). Catalysed by aspartate kinase: E5E96_04075, lysC (E5E96_20580); bifunctional aspartokinase / homoserine dehydrogenase 1: thrA (E5E96_00580); bifunctional aspartokinase / homoserine dehydrogenase 2: E5E96_10225.
(2) 4-Phospho-L-aspartate <=> L-Aspartate 4-semialdehyde. L-Aspartate 4-semialdehyde + Orthophosphate + NADP+ <=> 4-Phospho-L-aspartate + NADPH + H+ (R02291, EC 1.2.1.11). Catalysed by aspartate-semialdehyde dehydrogenase: asd (E5E96_17425), E5E96_21670.
(3) L-Aspartate 4-semialdehyde <=> (2S,4S)-4-Hydroxy-2,3,4,5-tetrahydrodipicolinate. L-Aspartate 4-semialdehyde + Pyruvate <=> (2S,4S)-4-Hydroxy-2,3,4,5-tetrahydrodipicolinate + H2O (R10147, EC 4.3.3.7). Catalysed by 4-hydroxy-tetrahydrodipicolinate synthase: E5E96_04510, dapA (E5E96_11830).
(4) (2S,4S)-4-Hydroxy-2,3,4,5-tetrahydrodipicolinate <=> 2,3,4,5-Tetrahydrodipicolinate. 2,3,4,5-Tetrahydrodipicolinate + NAD+ + H2O <=> (2S,4S)-4-Hydroxy-2,3,4,5-tetrahydrodipicolinate + NADH + H+ (R04198, EC 1.17.1.8). Catalysed by 4-hydroxy-tetrahydrodipicolinate reductase: dapB (E5E96_21895). Alternatively: 2,3,4,5-Tetrahydrodipicolinate + NADP+ + H2O <=> (2S,4S)-4-Hydroxy-2,3,4,5-tetrahydrodipicolinate + NADPH + H+ (R04199, EC 1.17.1.8). Catalysed by 4-hydroxy-tetrahydrodipicolinate reductase: dapB.
(5) 2,3,4,5-Tetrahydrodipicolinate <=> N-Succinyl-2-L-amino-6-oxoheptanedioate. Succinyl-CoA + 2,3,4,5-Tetrahydrodipicolinate + H2O <=> CoA + N-Succinyl-2-L-amino-6-oxoheptanedioate (R04365, EC 2.3.1.117). Catalysed by 2,3,4,5-tetrahydropyridine-2,6-dicarboxylate N-succinyltransferase: dapD (E5E96_13395).
(6) N-Succinyl-2-L-amino-6-oxoheptanedioate <=> N-Succinyl-LL-2,6-diaminoheptanedioate. N-Succinyl-LL-2,6-diaminoheptanedioate + 2-Oxoglutarate <=> N-Succinyl-2-L-amino-6-oxoheptanedioate + L-Glutamate (R04475, EC 2.6.1.17). Catalysed by acetylornithine/N-succinyldiaminopimelate aminotransferase: E5E96_01410.
(7) N-Succinyl-LL-2,6-diaminoheptanedioate <=> LL-2,6-Diaminoheptanedioate. N-Succinyl-LL-2,6-diaminoheptanedioate + H2O <=> Succinate + LL-2,6-Diaminoheptanedioate (R02734, EC 3.5.1.18). Catalysed by succinyl-diaminopimelate desuccinylase: dapE (E5E96_14855).
(8) LL-2,6-Diaminoheptanedioate <=> meso-2,6-Diaminoheptanedioate (R02735, EC 5.1.1.7). Catalysed by diaminopimelate epimerase: dapF (E5E96_09635).
(9) meso-2,6-Diaminoheptanedioate <=> L-Lysine. meso-2,6-Diaminoheptanedioate <=> L-Lysine + CO2 (R00451, EC 4.1.1.20). Catalysed by diaminopimelate decarboxylase: lysA (E5E96_09630).

## Reaction sequence 12 (genes listed for only part of it)
(1) L-Aspartate <=> 4-Phospho-L-aspartate. Reaction R00480 (E5E96_04075, lysC, thrA, E5E96_10225), as in step 1 of reaction sequence 11.
(2) 4-Phospho-L-aspartate <=> L-Aspartate 4-semialdehyde. Reaction R02291 (asd, E5E96_21670), as in step 2 of reaction sequence 11.
(3) L-Aspartate 4-semialdehyde <=> L-Homoserine. L-Homoserine + NAD+ <=> L-Aspartate 4-semialdehyde + NADH + H+ (R01773, EC 1.1.1.3). Catalysed by bifunctional aspartokinase / homoserine dehydrogenase 1: thrA; bifunctional aspartokinase / homoserine dehydrogenase 2: E5E96_10225. Alternatively: L-Homoserine + NADP+ <=> L-Aspartate 4-semialdehyde + NADPH + H+ (R01775, EC 1.1.1.3). Catalysed by bifunctional aspartokinase / homoserine dehydrogenase 1: thrA; bifunctional aspartokinase / homoserine dehydrogenase 2: E5E96_10225.
(4) L-Homoserine <=> O-Succinyl-L-homoserine. Succinyl-CoA + L-Homoserine <=> CoA + O-Succinyl-L-homoserine (R01777, EC 2.3.1.46). Catalysed by homoserine O-succinyltransferase/O-acetyltransferase: metA (E5E96_09710).
(5) O-Succinyl-L-homoserine <=> L-Cystathionine. O-Succinyl-L-homoserine + L-Cysteine <=> L-Cystathionine + Succinate (R03260, EC 2.5.1.48). Catalysed by cystathionine gamma-synthase: metB (E5E96_10220).
(6) From the product of step 3: L-Homoserine <=> O-Phospho-L-homoserine. ATP + L-Homoserine <=> ADP + O-Phospho-L-homoserine (R01771, EC 2.7.1.39). Catalysed by homoserine kinase: thrB (E5E96_00575).
(7) O-Phospho-L-homoserine <=> L-Cystathionine. Reaction R13363. No gene is listed for this step.
(8) L-Cystathionine <=> L-Homocysteine. L-Cystathionine + H2O <=> L-Homocysteine + Ammonia + Pyruvate (R01286, EC 4.4.1.13). Catalysed by cysteine-S-conjugate beta-lyase: E5E96_01045, E5E96_14655.
(9) L-Homocysteine <=> L-Methionine. 5-Methyltetrahydrofolate + L-Homocysteine <=> Tetrahydrofolate + L-Methionine (R00946, EC 2.1.1.13). Catalysed by 5-methyltetrahydrofolate--homocysteine methyltransferase: metH (E5E96_09405). Alternatively: 5-Methyltetrahydropteroyltri-L-glutamate + L-Homocysteine <=> Tetrahydropteroyltri-L-glutamate + L-Methionine (R04405, EC 2.1.1.14). Catalysed by 5-methyltetrahydropteroyltriglutamate--homocysteine methyltransferase: metE (E5E96_17480).

## Reaction sequence 13
(1) GTP <=> 2,5-Diamino-6-(5-phospho-D-ribosylamino)pyrimidin-4(3H)-one. GTP + 4 H2O <=> Formate + 2,5-Diamino-6-(5-phospho-D-ribosylamino)pyrimidin-4(3H)-one + 2 Orthophosphate (R00425, EC 3.5.4.25). Catalysed by GTP cyclohydrolase II: ribA (E5E96_16670); 3,4-dihydroxy 2-butanone 4-phosphate synthase / GTP cyclohydrolase II: E5E96_02175.
(2) 2,5-Diamino-6-(5-phospho-D-ribosylamino)pyrimidin-4(3H)-one <=> 5-Amino-6-(5'-phosphoribosylamino)uracil. 2,5-Diamino-6-(5-phospho-D-ribosylamino)pyrimidin-4(3H)-one + H2O <=> 5-Amino-6-(5'-phosphoribosylamino)uracil + Ammonia (R03459, EC 3.5.4.26). Catalysed by diaminohydroxyphosphoribosylaminopyrimidine deaminase / 5-amino-6-(5-phosphoribosylamino)uracil reductase: ribD (E5E96_02185).
(3) 5-Amino-6-(5'-phosphoribosylamino)uracil <=> 5-Amino-6-(5'-phospho-D-ribitylamino)uracil. 5-Amino-6-(5'-phospho-D-ribitylamino)uracil + NADP+ <=> 5-Amino-6-(5'-phosphoribosylamino)uracil + NADPH + H+ (R03458, EC 1.1.1.193). Catalysed by diaminohydroxyphosphoribosylaminopyrimidine deaminase / 5-amino-6-(5-phosphoribosylamino)uracil reductase: ribD.
(4) 5-Amino-6-(5'-phospho-D-ribitylamino)uracil <=> 5-Amino-6-(1-D-ribitylamino)uracil. 5-Amino-6-(5'-phospho-D-ribitylamino)uracil + H2O <=> 5-Amino-6-(1-D-ribitylamino)uracil + Orthophosphate (R07280, EC 3.1.3.104). Catalysed by FMN hydrolase / 5-amino-6-(5-phospho-D-ribitylamino)uracil phosphatase: E5E96_09650.
(5) New starting compound: D-Ribulose 5-phosphate <=> L-3,4-Dihydroxybutan-2-one 4-phosphate. D-Ribulose 5-phosphate <=> L-3,4-Dihydroxybutan-2-one 4-phosphate + Formate (R07281, EC 4.1.99.12). Catalysed by 3,4-dihydroxy 2-butanone 4-phosphate synthase: ribB (E5E96_14075); 3,4-dihydroxy 2-butanone 4-phosphate synthase / GTP cyclohydrolase II: E5E96_02175.
(6) 5-Amino-6-(1-D-ribitylamino)uracil + L-3,4-Dihydroxybutan-2-one 4-phosphate <=> 6,7-Dimethyl-8-(D-ribityl)lumazine. 5-Amino-6-(1-D-ribitylamino)uracil + L-3,4-Dihydroxybutan-2-one 4-phosphate <=> 6,7-Dimethyl-8-(D-ribityl)lumazine + 2 H2O + Orthophosphate (R04457, EC 2.5.1.78). Catalysed by 6,7-dimethyl-8-ribityllumazine synthase: ribE (E5E96_02165).
(7) 6,7-Dimethyl-8-(D-ribityl)lumazine <=> Riboflavin. 2 6,7-Dimethyl-8-(D-ribityl)lumazine <=> Riboflavin + 5-Amino-6-(1-D-ribitylamino)uracil (R00066, EC 2.5.1.9). Catalysed by riboflavin synthase: E5E96_02180, E5E96_19410.
(8) Riboflavin <=> FMN. ATP + Riboflavin <=> ADP + FMN (R00549, EC 2.7.1.26). Catalysed by riboflavin kinase / FMN adenylyltransferase: ribF (E5E96_10695).
(9) FMN <=> FAD. ATP + FMN <=> Diphosphate + FAD (R00161, EC 2.7.7.2). Catalysed by riboflavin kinase / FMN adenylyltransferase: ribF.

## Reaction sequence 14
(1) L-Leucine <=> 4-Methyl-2-oxopentanoate. L-Leucine + 2-Oxoglutarate <=> 4-Methyl-2-oxopentanoate + L-Glutamate (R01090, EC 2.6.1.42). Catalysed by branched-chain amino acid aminotransferase: E5E96_06785.
(2) 4-Methyl-2-oxopentanoate + Enzyme N6-(lipoyl)lysine => [Dihydrolipoyllysine-residue (2-methylpropanoyl)transferase] S-(3-methylbutanoyl)dihydrolipoyllysine. 4-Methyl-2-oxopentanoate + Thiamin diphosphate <=> 3-Methyl-1-hydroxybutyl-ThPP + CO2 (R07601, EC 1.2.4.4). Catalysed by 2-oxoisovalerate dehydrogenase E1 component subunit alpha: pdhA (E5E96_22545); 2-oxoisovalerate dehydrogenase E1 component subunit beta: E5E96_22540. Then: 3-Methyl-1-hydroxybutyl-ThPP + Enzyme N6-(lipoyl)lysine <=> [Dihydrolipoyllysine-residue (2-methylpropanoyl)transferase] S-(3-methylbutanoyl)dihydrolipoyllysine + Thiamin diphosphate (R07602, EC 1.2.4.4). Catalysed by 2-oxoisovalerate dehydrogenase E1 component subunit alpha: pdhA; 2-oxoisovalerate dehydrogenase E1 component subunit beta: E5E96_22540.
(3) [Dihydrolipoyllysine-residue (2-methylpropanoyl)transferase] S-(3-methylbutanoyl)dihydrolipoyllysine <=> 3-Methylbutanoyl-CoA + Enzyme N6-(dihydrolipoyl)lysine. 3-Methylbutanoyl-CoA + Enzyme N6-(dihydrolipoyl)lysine <=> CoA + [Dihydrolipoyllysine-residue (2-methylpropanoyl)transferase] S-(3-methylbutanoyl)dihydrolipoyllysine (R04097, EC 2.3.1.168). Catalysed by 2-oxoisovalerate dehydrogenase E2 component (dihydrolipoyl transacylase): E5E96_22535.
(4) Enzyme N6-(dihydrolipoyl)lysine <=> Enzyme N6-(lipoyl)lysine. Reaction R07618 (lpdA), as in step 6 of reaction sequence 4.
(5) From the product of step 3: 3-Methylbutanoyl-CoA <=> 3-Methylcrotonyl-CoA. 3-Methylbutanoyl-CoA + FAD <=> 3-Methylcrotonyl-CoA + FADH2 (R04095, EC 1.3.8.4). Catalysed by isovaleryl-CoA dehydrogenase: E5E96_19670.
(6) 3-Methylcrotonyl-CoA <=> 3-Methylglutaconyl-CoA. ATP + 3-Methylcrotonyl-CoA + HCO3- <=> ADP + Orthophosphate + 3-Methylglutaconyl-CoA (R04138, EC 6.4.1.4). Catalysed by 3-methylcrotonyl-CoA carboxylase alpha subunit: E5E96_19685; 3-methylcrotonyl-CoA carboxylase beta subunit: E5E96_19675.
(7) 3-Methylglutaconyl-CoA <=> (S)-3-Hydroxy-3-methylglutaryl-CoA. (S)-3-Hydroxy-3-methylglutaryl-CoA <=> 3-Methylglutaconyl-CoA + H2O (R02085, EC 4.2.1.18). Catalysed by methylglutaconyl-CoA hydratase: E5E96_19680.
(8) (S)-3-Hydroxy-3-methylglutaryl-CoA <=> Acetoacetate. (S)-3-Hydroxy-3-methylglutaryl-CoA <=> Acetyl-CoA + Acetoacetate (R01360, EC 4.1.3.4). Catalysed by hydroxymethylglutaryl-CoA lyase: E5E96_19690.

## Reaction sequence 15
(1) Chorismate <=> 4-Hydroxybenzoate. 4-Hydroxybenzoate + Pyruvate <=> Chorismate (R01302, EC 4.1.3.40). Catalysed by chorismate lyase: E5E96_08110.
(2) 4-Hydroxybenzoate + all-trans-Polyprenyl diphosphate <=> 4-Hydroxy-3-polyprenylbenzoate. all-trans-Polyprenyl diphosphate + 4-Hydroxybenzoate <=> 4-Hydroxy-3-polyprenylbenzoate + Diphosphate (R05000, EC 2.5.1.39). Catalysed by 4-hydroxybenzoate polyprenyltransferase: E5E96_08115.
(3) 4-Hydroxy-3-polyprenylbenzoate <=> 2-Polyprenylphenol. 2-Polyprenylphenol + CO2 <=> 4-Hydroxy-3-polyprenylbenzoate (R04985, EC 4.1.1.98). Catalysed by 4-hydroxy-3-polyprenylbenzoate decarboxylase: ubiD (E5E96_07700); flavin prenyltransferase: E5E96_03230.
(4) 2-Polyprenylphenol <=> 2-Polyprenyl-6-hydroxyphenol. 2-Polyprenylphenol + NADPH + H+ + Oxygen <=> 2-Polyprenyl-6-hydroxyphenol + NADP+ + H2O (R08768, EC 1.14.13.240). Catalysed by 2-polyprenylphenol 6-hydroxylase: E5E96_16215.
(5) 2-Polyprenyl-6-hydroxyphenol <=> 2-Polyprenyl-6-methoxyphenol. 2-Polyprenyl-6-hydroxyphenol + S-Adenosyl-L-methionine <=> 2-Polyprenyl-6-methoxyphenol + S-Adenosyl-L-homocysteine (R08769, EC 2.1.1.222). Catalysed by 2-polyprenyl-6-hydroxyphenyl methylase / 3-demethylubiquinone-9 3-methyltransferase: ubiG (E5E96_18275).
(6) 2-Polyprenyl-6-methoxyphenol <=> 2-Methoxy-6-all-trans-polyprenyl-1,4-benzoquinol. 2-Polyprenyl-6-methoxyphenol + Oxygen <=> 2-Methoxy-6-all-trans-polyprenyl-1,4-benzoquinol + H2O (R12658, EC 1.14.13.-). Catalysed by 2-octaprenyl-6-methoxyphenol hydroxylase: ubiH (E5E96_16210).
(7) 2-Methoxy-6-all-trans-polyprenyl-1,4-benzoquinol <=> 5-Methoxy-2-methyl-3-(all-trans-polyprenyl)benzene-1,4-diol. S-Adenosyl-L-methionine + 2-Methoxy-6-all-trans-polyprenyl-1,4-benzoquinol <=> S-Adenosyl-L-homocysteine + 5-Methoxy-2-methyl-3-(all-trans-polyprenyl)benzene-1,4-diol (R09737, EC 2.1.1.201). Catalysed by demethylmenaquinone methyltransferase / 2-methoxy-6-polyprenyl-1,4-benzoquinol methylase: ubiE (E5E96_07610).
(8) 5-Methoxy-2-methyl-3-(all-trans-polyprenyl)benzene-1,4-diol <=> 3-Demethylubiquinol. 5-Methoxy-2-methyl-3-(all-trans-polyprenyl)benzene-1,4-diol + Reduced acceptor + Oxygen <=> 3-Demethylubiquinol + Acceptor + H2O (R12067, EC 1.14.99.60). Catalysed by 3-demethoxyubiquinol 3-hydroxylase: ubiF (E5E96_01725).
(9) 3-Demethylubiquinol <=> Ubiquinol. S-Adenosyl-L-methionine + 3-Demethylubiquinol <=> S-Adenosyl-L-homocysteine + Ubiquinol (R12657, EC 2.1.1.64). Catalysed by 2-polyprenyl-6-hydroxyphenyl methylase / 3-demethylubiquinone-9 3-methyltransferase: ubiG.

## Reaction sequence 16 (genes listed for only part of it)
(1) Sulfur-carrier protein <=> Adenylyl-[sulfur-carrier protein]. Sulfur-carrier protein + ATP <=> Adenylyl-[sulfur-carrier protein] + Diphosphate (R07459, EC 2.7.7.73). Catalysed by sulfur carrier protein ThiS adenylyltransferase: E5E96_09450.
(2) Adenylyl-[sulfur-carrier protein] <=> Thiocarboxy-[sulfur-carrier protein]. [Enzyme]-S-sulfanylcysteine + Adenylyl-[sulfur-carrier protein] + Reduced acceptor <=> AMP + Thiocarboxy-[sulfur-carrier protein] + [Enzyme]-cysteine + Acceptor (R07461, EC 2.8.1.4). Catalysed by tRNA uracil 4-sulfurtransferase: thiI (E5E96_16090).
(3) New starting compound: L-Tyrosine <=> Iminoglycine. L-Tyrosine + S-Adenosyl-L-methionine + Reduced acceptor <=> Iminoglycine + 4-Cresol + 5'-Deoxyadenosine + L-Methionine + Acceptor (R10246, EC 4.1.99.19). Catalysed by 2-iminoacetate synthase: thiH (E5E96_09465).
(4) 1-Deoxy-D-xylulose 5-phosphate + Iminoglycine + Thiocarboxy-[sulfur-carrier protein] <=> 2-[(2R,5Z)-2-Carboxy-4-methylthiazol-5(2H)-ylidene]ethyl phosphate. 1-Deoxy-D-xylulose 5-phosphate + Iminoglycine + Thiocarboxy-[sulfur-carrier protein] <=> 2-[(2R,5Z)-2-Carboxy-4-methylthiazol-5(2H)-ylidene]ethyl phosphate + Sulfur-carrier protein + 2 H2O (R10247, EC 2.8.1.10). Catalysed by thiazole synthase: E5E96_09460.
(5) 2-[(2R,5Z)-2-Carboxy-4-methylthiazol-5(2H)-ylidene]ethyl phosphate <=> 2-(2-Carboxy-4-methylthiazol-5-yl)ethyl phosphate. Reaction R09977. No gene is listed for this step.
(6) New starting compound: Aminoimidazole ribotide <=> 4-Amino-2-methyl-5-(phosphooxymethyl)pyrimidine. Aminoimidazole ribotide + S-Adenosyl-L-methionine <=> 4-Amino-2-methyl-5-(phosphooxymethyl)pyrimidine + 5'-Deoxyadenosine + L-Methionine + Formate + CO (R03472, EC 4.1.99.17). Catalysed by phosphomethylpyrimidine synthase: thiC (E5E96_09440).
(7) 4-Amino-2-methyl-5-(phosphooxymethyl)pyrimidine <=> 4-Amino-5-hydroxymethyl-2-methylpyrimidine diphosphate. ATP + 4-Amino-2-methyl-5-(phosphooxymethyl)pyrimidine <=> ADP + 4-Amino-5-hydroxymethyl-2-methylpyrimidine diphosphate (R04509, EC 2.7.4.7). Catalysed by hydroxymethylpyrimidine kinase / phosphomethylpyrimidine kinase / thiamine-phosphate diphosphorylase: thiE (E5E96_09445).
(8) 4-Amino-5-hydroxymethyl-2-methylpyrimidine diphosphate + 2-(2-Carboxy-4-methylthiazol-5-yl)ethyl phosphate <=> Thiamin monophosphate. 4-Amino-5-hydroxymethyl-2-methylpyrimidine diphosphate + 2-(2-Carboxy-4-methylthiazol-5-yl)ethyl phosphate <=> Thiamin monophosphate + Diphosphate + CO2 (R10712, EC 2.5.1.3). Catalysed by hydroxymethylpyrimidine kinase / phosphomethylpyrimidine kinase / thiamine-phosphate diphosphorylase: thiE.
(9) Thiamin monophosphate <=> Thiamin diphosphate. ATP + Thiamin monophosphate <=> ADP + Thiamin diphosphate (R00617, EC 2.7.4.16). Catalysed by thiamine-monophosphate kinase: thiL (E5E96_02155).

## Reaction sequence 17
(1) ADP <=> dADP. dADP + Thioredoxin disulfide + H2O <=> Thioredoxin + ADP (R02017, EC 1.17.4.1). Catalysed by ribonucleoside-diphosphate reductase alpha chain: nrdA (E5E96_18265); ribonucleoside-diphosphate reductase beta chain: nrdB (E5E96_18260).
(2) dADP <=> dATP. ATP + dADP <=> ADP + dATP (R01137, EC 2.7.4.6). Catalysed by nucleoside-diphosphate kinase: E5E96_16405.
(3) New starting compound: GDP <=> dGDP. dGDP + Thioredoxin disulfide + H2O <=> GDP + Thioredoxin (R02019, EC 1.17.4.1). Catalysed by ribonucleoside-diphosphate reductase alpha chain: nrdA; ribonucleoside-diphosphate reductase beta chain: nrdB.
(4) dGDP <=> dGTP. ATP + dGDP <=> ADP + dGTP (R01857, EC 2.7.4.6). Catalysed by nucleoside-diphosphate kinase: E5E96_16405.
(5) New starting compound: CDP <=> dCDP. dCDP + Thioredoxin disulfide + H2O <=> Thioredoxin + CDP (R02024, EC 1.17.4.1). Catalysed by ribonucleoside-diphosphate reductase alpha chain: nrdA; ribonucleoside-diphosphate reductase beta chain: nrdB.
(6) dCDP <=> dCTP. ATP + dCDP <=> ADP + dCTP (R02326, EC 2.7.4.6). Catalysed by nucleoside-diphosphate kinase: E5E96_16405.
(7) New starting compound: UDP <=> dUDP. dUDP + Thioredoxin disulfide + H2O <=> Thioredoxin + UDP (R02018, EC 1.17.4.1). Catalysed by ribonucleoside-diphosphate reductase alpha chain: nrdA; ribonucleoside-diphosphate reductase beta chain: nrdB.
(8) dUDP <=> dUTP. ATP + dUDP <=> ADP + dUTP (R02331, EC 2.7.4.6). Catalysed by nucleoside-diphosphate kinase: E5E96_16405.

## Reaction sequence 18
(1) Oxaloacetate <=> Phosphoenolpyruvate. ATP + Oxaloacetate <=> ADP + Phosphoenolpyruvate + CO2 (R00341, EC 4.1.1.49). Catalysed by phosphoenolpyruvate carboxykinase (ATP): pckA (E5E96_10085).
(2) Phosphoenolpyruvate <=> 2-Phospho-D-glycerate. Reaction R00658 (E5E96_11455), as in step 9 of reaction sequence 7.
(3) 2-Phospho-D-glycerate <=> 3-Phospho-D-glycerate. Reaction R01518 (gpmM), as in step 8 of reaction sequence 7.
(4) 3-Phospho-D-glycerate <=> 3-Phospho-D-glyceroyl phosphate. Reaction R01512 (pgk), as in step 7 of reaction sequence 7.
(5) 3-Phospho-D-glyceroyl phosphate <=> D-Glyceraldehyde 3-phosphate. Reaction R01061 (E5E96_02325, gap), as in step 6 of reaction sequence 7.
(6) D-Glyceraldehyde 3-phosphate <=> Glycerone phosphate. Reaction R01015 (E5E96_02065, E5E96_18010), as in step 5 of reaction sequence 7.
(7) Glycerone phosphate + D-Glyceraldehyde 3-phosphate <=> D-Fructose 1,6-bisphosphate. Reaction R01068 (fbaA), as in step 4 of reaction sequence 7.
(8) D-Fructose 1,6-bisphosphate <=> D-Fructose 6-phosphate. D-Fructose 1,6-bisphosphate + H2O <=> D-Fructose 6-phosphate + Orthophosphate (R00762, EC 3.1.3.11). Catalysed by fructose-1,6-bisphosphatase II: glpX (E5E96_09580); fructose-1,6-bisphosphatase I: E5E96_19865.

## Reaction sequence 19
(1) L-Glutamyl-tRNA(Glu) <=> (S)-4-Amino-5-oxopentanoate. Reaction R04109 (hemA), as in step 2 of reaction sequence 8.
(2) (S)-4-Amino-5-oxopentanoate <=> 5-Aminolevulinate. Reaction R02272 (hemL), as in step 3 of reaction sequence 8.
(3) 5-Aminolevulinate <=> Porphobilinogen. Reaction R00036 (hemB), as in step 4 of reaction sequence 8.
(4) Porphobilinogen <=> Hydroxymethylbilane. Reaction R00084 (hemC), as in step 5 of reaction sequence 8.
(5) Hydroxymethylbilane <=> Uroporphyrinogen III. Reaction R03165 (E5E96_09600), as in step 6 of reaction sequence 8.
(6) Uroporphyrinogen III <=> Precorrin 2. 2 S-Adenosyl-L-methionine + Uroporphyrinogen III <=> 2 S-Adenosyl-L-homocysteine + Precorrin 2 (R03194, EC 2.1.1.107). Catalysed by uroporphyrin-III C-methyltransferase / precorrin-2 dehydrogenase / sirohydrochlorin ferrochelatase: cobA (E5E96_03340), cobA (E5E96_06415); uroporphyrin-III C-methyltransferase: E5E96_09595.
(7) Precorrin 2 <=> Sirohydrochlorin. Precorrin 2 + NAD+ <=> Sirohydrochlorin + NADH + H+ (R03947, EC 1.3.1.76). Catalysed by uroporphyrin-III C-methyltransferase / precorrin-2 dehydrogenase / sirohydrochlorin ferrochelatase: cobA.
(8) Sirohydrochlorin <=> Siroheme. Siroheme + 2 H+ <=> Fe2+ + Sirohydrochlorin (R02864, EC 4.99.1.4). Catalysed by uroporphyrin-III C-methyltransferase / precorrin-2 dehydrogenase / sirohydrochlorin ferrochelatase: cobA.

## Reaction sequence 20
(1) Chorismate <=> 4-Hydroxybenzoate. Reaction R01302 (E5E96_08110), as in step 1 of reaction sequence 15.
(2) 4-Hydroxybenzoate + all-trans-Polyprenyl diphosphate <=> 4-Hydroxy-3-polyprenylbenzoate. Reaction R05000 (E5E96_08115), as in step 2 of reaction sequence 15.
(3) 4-Hydroxy-3-polyprenylbenzoate <=> 2-Polyprenylphenol. Reaction R04985 (ubiD, E5E96_03230), as in step 3 of reaction sequence 15.
(4) 2-Polyprenylphenol <=> 2-Polyprenyl-6-hydroxyphenol. 2-Polyprenylphenol + Prephenate + Acceptor <=> 2-Polyprenyl-6-hydroxyphenol + Phenylpyruvate + CO2 + Reduced acceptor (R13439, EC 1.97.1.15). Catalysed by 2-(all-trans-polyprenyl)phenol 6-hydroxylase (prephenate) UbiU: E5E96_16340; 2-(all-trans-polyprenyl)phenol 6-hydroxylase (prephenate) UbiV: E5E96_16335.
(5) 2-Polyprenyl-6-hydroxyphenol <=> 2-Polyprenyl-6-methoxyphenol. Reaction R08769 (ubiG), as in step 5 of reaction sequence 15.
(6) 2-Polyprenyl-6-methoxyphenol <=> 2-Methoxy-6-all-trans-polyprenyl-1,4-benzoquinol. 2-Polyprenyl-6-methoxyphenol + Prephenate + Acceptor <=> 2-Methoxy-6-all-trans-polyprenyl-1,4-benzoquinol + Phenylpyruvate + CO2 + Reduced acceptor (R13440, EC 1.97.1.15). Catalysed by 2-(all-trans-polyprenyl)phenol 6-hydroxylase (prephenate) UbiU: E5E96_16340; 2-(all-trans-polyprenyl)phenol 6-hydroxylase (prephenate) UbiV: E5E96_16335.
(7) 2-Methoxy-6-all-trans-polyprenyl-1,4-benzoquinol <=> 5-Methoxy-2-methyl-3-(all-trans-polyprenyl)benzene-1,4-diol. Reaction R09737 (ubiE), as in step 7 of reaction sequence 15.
(8) 5-Methoxy-2-methyl-3-(all-trans-polyprenyl)benzene-1,4-diol <=> 3-Demethylubiquinol. 5-Methoxy-2-methyl-3-(all-trans-polyprenyl)benzene-1,4-diol + Prephenate + Acceptor <=> 3-Demethylubiquinol + Phenylpyruvate + CO2 + Reduced acceptor (R13441, EC 1.97.1.15). Catalysed by 2-(all-trans-polyprenyl)phenol 6-hydroxylase (prephenate) UbiU: E5E96_16340; 2-(all-trans-polyprenyl)phenol 6-hydroxylase (prephenate) UbiV: E5E96_16335.
(9) 3-Demethylubiquinol <=> Ubiquinol. Reaction R12657 (ubiG), as in step 9 of reaction sequence 15.

## Reaction sequence 21
(1) Phosphoenolpyruvate + D-Erythrose 4-phosphate <=> 2-Dehydro-3-deoxy-D-arabino-heptonate 7-phosphate. Phosphoenolpyruvate + D-Erythrose 4-phosphate + H2O <=> 2-Dehydro-3-deoxy-D-arabino-heptonate 7-phosphate + Orthophosphate (R01826, EC 2.5.1.54). Catalysed by 3-deoxy-7-phosphoheptulonate synthase: E5E96_00425, E5E96_15885, aroG (E5E96_19985), E5E96_21925.

Name of this pathway: Metabolic pathways - Aeromonas sp. 1805
KEGG pathway aerz01100
